One subsystem of iPP668 (opencobra/m_model_collection), a genome-scale metabolic model of an organism or community that the file does not name: 23 reactions.
The model file names no subsystems; reactions are grouped by the subsystem or pathway that their identifiers have in BiGG, VMH, KEGG or MetaCyc, so a group may be only a fragment of its pathway.

1. Sphingoid base phosphate phosphatase  sphinganine 1 phosphatase   endoplasmic reticulum, EC 3.1.3, 3.1.3.-, 3.1.3.4
   h2o + sph1p → pi + sphgn  (endoplasmic reticulum)

2. Ceramide 1 synthase  24C   endoplasmic reticular
   sphgn + ttccoa → cer1_24 + h + coa  (endoplasmic reticulum)

3. Alkaline ceramidase  ceramide 1   endoplasmic reticulum
   cer1_24 + h + coa → sphgn + ttccoa  (endoplasmic reticulum)

4. Ceramide 1 synthase  26C   endoplasmic reticular
   hexccoa + sphgn → h + cer1_26 + coa  (endoplasmic reticulum)

5. Alkaline ceramidase  ceramide 1   endoplasmic reticulum
   h + cer1_26 + coa → hexccoa + sphgn  (endoplasmic reticulum)

6. Ceramide 2 synthase  26C   endoplasmic reticular
   hexccoa + psphings → h + cer2_26 + coa  (endoplasmic reticulum)

7. Alkaline ceramidase  ceramide 2   endoplasmic reticulum
   h + cer2_26 + coa → hexccoa + psphings  (endoplasmic reticulum)

8. Ceramide 2 synthase  24C   endoplasmic reticular
   ttccoa + psphings → h + cer2_24 + coa  (endoplasmic reticulum)

9. Alkaline ceramidase  ceramide 2   endoplasmic reticulum
   h + cer2_24 + coa → ttccoa + psphings  (endoplasmic reticulum)

10. Sphingoid base phosphate phosphatase  phytosphingosine 1 phosphate   endoplasmic reticulum, EC 3.1.3
   h2o + psph1p → pi + psphings  (endoplasmic reticulum)

11. Serine C palmitoyltransferase, EC 2.3.1.50
   ser-L + pmtcoa + h → co2 + 3dsphgn + coa  (cytoplasm)

12. 3 Dehydrosphinganine reductase, EC 1.1.1.102
   nadph + h + 3dsphgn → sphgn + nadp  (cytoplasm)

13. Ceramide 1 synthase  24C
   ttccoa + sphgn → cer1_24 + h + coa  (cytoplasm)

14. Ceramide 1 synthase  26C
   hexccoa + sphgn → h + coa + cer1_26  (cytoplasm)

15. Phytosphingosine synthesis, EC 1.14.13.169
   h + nadph + o2 + sphgn → h2o + nadp + psphings  (cytoplasm)

16. Ceramide 2 synthase  24C
   ttccoa + psphings → h + cer2_24 + coa  (cytoplasm)

17. Ceramide 3 synthase  24C
   h + nadph + o2 + cer2_24 → h2o + nadp + cer3_24  (cytoplasm)

18. Ceramide 2 synthase  26C
   hexccoa + psphings → cer2_26 + h + coa  (cytoplasm)

19. Ceramide 3 synthase  26C
   h + nadph + o2 + cer2_26 → h2o + cer3_26 + nadp  (cytoplasm)

20. Sphingolipid long chain base kinase  phytosphingosine, EC 2.7.1.91
   atp + psphings → adp + h + psph1p  (cytoplasm)

21. Phytosphingosine phosphate lyase, EC 4.1.2.27
   psph1p → 2hhxdal + ethamp  (cytoplasm)

22. Sphingolipid long chain base kinase  sphinganine, EC 2.7.1.91
   sphgn + atp → h + adp + sph1p  (cytoplasm)

23. Sphinganine phosphate lyase, EC 4.1.2.27
   sph1p → hxdcal + ethamp  (cytoplasm)

Subsystem: Sphingolipid metabolism